One subsystem of Enterococcus faecium 504 (maitevs/proyecto_redes), a genome-scale metabolic model of Enterococcus faecium 504: 19 reactions and 30 genes.
The model file names no subsystems; reactions are grouped by the subsystem or pathway that their identifiers have in BiGG, VMH, KEGG or MetaCyc, so a group may be only a fragment of its pathway.

reaction | equation | compartment | EC | gene rule | PMID
Aspartate carbamoyltransferase | L-aspartate + Carbamoyl phosphate => N-Carbamoyl-L-aspartate + H+ + phosphate | cytosol | 2.1.3.2 | 1134805.3.1634_5.peg | -
Dihydroorotase | (S)-dihydroorotate + H2O <=> N-Carbamoyl-L-aspartate + H+ | cytosol | 3.5.2.3 | 1134805.3.1633_6.peg | -
CTP Synthase (Glutamine) | ATP-energy + L-glutamine + H2O + UTP => ADP + CTP + L-glutamate + 2 H+ + phosphate | cytosol | 6.3.4.2 | 1134805.3.196_19.peg | -
Orotidine-5'-Phosphate Decarboxylase | H+ + Orotidine 5-phosphate => CO2 + UMP | cytosol | 4.1.1.23 | 1134805.3.1628_14.peg | -
Pseudouridylate synthase | Alpha-D-ribose 5-phosphate + Uracil <=> H2O + Pseudouridine 5-phosphate | cytosol | - | ((HMPREF1347_RS10425 or HMPREF1347_RS06790) and HMPREF1347_RS15940) or ((HMPREF1347_RS08710 or HMPREF1347_RS12025) and unknown gene and HMPREF1347_RS11370 and unknown gene and (E6A31_RS05080 [WP_002294391.1] or HMPREF1347_RS15305) and unknown gene) | -
Glutamine Phosphoribosyldiphosphate Amidotransferase | L-glutamine + H2O + 5-Phospho-alpha-D-ribose 1-diphosphate => L-glutamate + Diphosphate + 5-Phospho-beta-D-ribosylamine | cytosol | 2.4.2.14 | 1134805.3.54.peg | -
Phosphoribosylaminoimidazolesuccinocarboxamide synthase | 5-amino-1-(5-phospho-D-ribosyl)imidazole-4-carboxylate + L-aspartate + ATP-energy => (S)-2-[5-Amino-1-(5-phospho-D-ribosyl)imidazole-4-carboxamido]succinate + ADP + H+ + phosphate | cytosol | 6.3.2.6 | 1134805.3.58_10.peg | -
Adenylosuccinate lyase | (S)-2-[5-Amino-1-(5-phospho-D-ribosyl)imidazole-4-carboxamido]succinate <=> 5-Amino-1-(5-Phospho-D-ribosyl)imidazole-4-carboxamide + Fumarate | cytosol | 4.3.2.2 | (WP_002306865.1 or HMPREF1347_RS03900) or (WP_002306865.1 or HMPREF1347_RS03900) | -
Phosphoribosylaminoimidazolecarboxamide Formyltransferase | 10-Formyltetrahydrofolate + 5-Amino-1-(5-Phospho-D-ribosyl)imidazole-4-carboxamide <=> 5-Formamido-1-(5-phospho-D-ribosyl)imidazole-4-carboxamide + 5,6,7,8-Tetrahydrofolate | cytosol | 2.1.2.3 | 1134805.3.51_12.peg | -
IMP Cyclohydrolase | H2O + IMP <=> 5-Formamido-1-(5-phospho-D-ribosyl)imidazole-4-carboxamide | cytosol | 2.1.2.3, 3.5.4.10 | 1134805.3.51_12.peg | -
Adenylsuccinate lyase | N6-(1,2-Dicarboxyethyl)-AMP <=> AMP + Fumarate | cytosol | 4.3.2.2 | (HMPREF1347_RS03900 or WP_002306865.1) or (WP_002306865.1 or HMPREF1347_RS03900) | -
Fumarate dependent DHORD | (S)-dihydroorotate + Fumarate => Orotate + Succinate | cytosol | 1.3.98.1 | 1134805.3.1345_9.peg | -
Phosphoribosylformylglycinamidine Synthase | H2O + ATP-energy + L-glutamine + N2-Formyl-N1-(5-phospho-D-ribosyl)glycinamide => 2 H+ + ADP + phosphate + L-glutamate + 2-(Formamido)-N1-(5-phospho-D-ribosyl)acetamidine | cytosol | 6.3.5.3 | 1134805.3.55_5.peg or 1134805.3.56_6.peg or 1134805.3.57_7.peg | -
Phosphoribosylaminoimidazole synthase | ATP-energy + 2-(Formamido)-N1-(5-phospho-D-ribosyl)acetamidine => ADP + phosphate + 5-amino-1-(5-phospho-D-ribosyl)imidazole | cytosol | 6.3.3.1 | 1134805.3.53_8.peg | -
Adenylosuccinate Synthase | L-aspartate + GTP + IMP => N6-(1,2-Dicarboxyethyl)-AMP + GDP + 2 H+ + phosphate | cytosol | 6.3.4.4 | 1134805.3.1994.peg | -
Guanylate kinase (GMPdATP) | DATP + GMP <=> DADP + GDP | cytosol | 2.7.4.8 | WP_002287358.1 or WP_002318360.1 or HMPREF1347_RS14590 or HMPREF1347_RS10060 | -
GMP Reductase | GMP + 2 H+ + NADPH => IMP + NADP+ + Ammonium | cytosol | 1.7.1.7 | 1134805.3.41.peg | -
IMP Dehydrogenase | H2O + IMP + NAD+ => H+ + NADH + Xanthosine 5-phosphate | cytosol | 1.1.1.205 | 1134805.3.1489_19.peg | -
GMP Synthase | ATP-energy + L-glutamine + H2O + Xanthosine 5-phosphate => AMP + L-glutamate + GMP + 2 H+ + Diphosphate | cytosol | 6.3.5.2 | 1134805.3.996_17.peg | -

Genes: HMPREF1347_RS03900, WP_002306865.1, 1134805.3.1994.peg, 1134805.3.1634_5.peg, 1134805.3.196_19.peg, 1134805.3.1633_6.peg, WP_002287358.1, WP_002318360.1, HMPREF1347_RS14590, HMPREF1347_RS10060, 1134805.3.41.peg, 1134805.3.996_17.peg, 1134805.3.1489_19.peg, 1134805.3.1628_14.peg, HMPREF1347_RS10425, HMPREF1347_RS06790, HMPREF1347_RS15940, HMPREF1347_RS08710, HMPREF1347_RS12025, HMPREF1347_RS11370, E6A31_RS05080, HMPREF1347_RS15305, 1134805.3.1345_9.peg, 1134805.3.51_12.peg, 1134805.3.54.peg, 1134805.3.53_8.peg, 1134805.3.58_10.peg, 1134805.3.55_5.peg, 1134805.3.56_6.peg, 1134805.3.57_7.peg

Subsystem: Purine and Pyrimidine Biosynthesis